A KEGG organism pathway
Organism: Acetobacter oryzoeni (Prokaryotes > Bacteria > Alphaproteobacteria > Acetobacter) (part 1 of 2)
Genes are placed on KEGG's reference pathway by orthology. The organism may not use every step.

[Reaction sequence 1]
Step 1: Cob(II)yrinate a,c diamide => Adenosyl cobyrinate a,c diamide. 2 ATP + 2 Cob(II)yrinate a,c diamide + [Reduced NADPH---hemoprotein reductase] <=> 2 Triphosphate + 2 Adenosyl cobyrinate a,c diamide + [Oxidized NADPH---hemoprotein reductase] (R12184, EC 2.5.1.17). Catalysed by cob(I)alamin adenosyltransferase: EOV40_003330; cob(I)alamin adenosyltransferase: cobO (EOV40_010680).
Step 2: Adenosyl cobyrinate a,c diamide => Adenosyl cobyrinate hexaamide. Adenosyl cobyrinate a,c diamide + 4 L-Glutamine + 4 ATP + 4 H2O <=> Adenosyl cobyrinate hexaamide + 4 L-Glutamate + 4 Orthophosphate + 4 ADP (R05225, EC 6.3.5.10). Catalysed by adenosylcobyric acid synthase: EOV40_010675.
Step 3: Adenosyl cobyrinate hexaamide => Adenosyl cobinamide. ATP + Adenosyl cobyrinate hexaamide + (R)-1-Aminopropan-2-ol <=> ADP + Orthophosphate + Adenosyl cobinamide (R07302, EC 6.3.1.10). Catalysed by cobalamin biosynthesis protein CobC: EOV40_010660; adenosylcobinamide-phosphate synthase: cobD (EOV40_010665).
Step 4: Adenosyl cobinamide => Adenosyl cobinamide phosphate. Adenosyl cobinamide + ATP <=> Adenosyl cobinamide phosphate + ADP (R05221, EC 2.7.1.156). Catalysed by adenosylcobinamide kinase / adenosylcobinamide-phosphate guanylyltransferase: cobU (EOV40_010645). Alternatively: Adenosyl cobinamide + GTP <=> Adenosyl cobinamide phosphate + GDP (R06558, EC 2.7.1.156). Catalysed by adenosylcobinamide kinase / adenosylcobinamide-phosphate guanylyltransferase: cobU.
  Alternative to steps 3-4: Adenosyl cobyrinate hexaamide => Adenosyl cobinamide phosphate. Adenosyl cobyrinate hexaamide + D-1-Aminopropan-2-ol O-phosphate + ATP <=> Adenosyl cobinamide phosphate + ADP + Orthophosphate (R06529, EC 6.3.1.10). Catalysed by cobalamin biosynthesis protein CobC: EOV40_010660; adenosylcobinamide-phosphate synthase: cobD.
Step 5: Adenosyl cobinamide phosphate => Adenosine-GDP-cobinamide. Adenosyl cobinamide phosphate + GTP <=> Adenosine-GDP-cobinamide + Diphosphate (R05222, EC 2.7.7.62). Catalysed by adenosylcobinamide kinase / adenosylcobinamide-phosphate guanylyltransferase: cobU.
Step 6: New starting compound: Dimethylbenzimidazole => N1-(5-Phospho-alpha-D-ribosyl)-5,6-dimethylbenzimidazole. Nicotinate D-ribonucleotide + Dimethylbenzimidazole <=> Nicotinate + N1-(5-Phospho-alpha-D-ribosyl)-5,6-dimethylbenzimidazole + H+ (R04148, EC 2.4.2.21). Catalysed by nicotinate-nucleotide--dimethylbenzimidazole phosphoribosyltransferase: cobT (EOV40_010650).
Step 7: N1-(5-Phospho-alpha-D-ribosyl)-5,6-dimethylbenzimidazole => alpha-Ribazole. N1-(5-Phospho-alpha-D-ribosyl)-5,6-dimethylbenzimidazole + H2O <=> alpha-Ribazole + Orthophosphate (R04594, EC 3.1.3.73). Catalysed by alpha-ribazole phosphatase: EOV40_010685, EOV40_012525.
Step 8: Adenosine-GDP-cobinamide + alpha-Ribazole => Cobamide coenzyme. Cobamide coenzyme + GMP <=> Adenosine-GDP-cobinamide + alpha-Ribazole (R05223, EC 2.7.8.26). Catalysed by adenosylcobinamide-GDP ribazoletransferase: EOV40_010655.

[Reaction sequence 2]
Step 1: Malonyl-[acyl-carrier protein] => Malonyl-[acp] methyl ester. S-Adenosyl-L-methionine + Malonyl-[acyl-carrier protein] <=> S-Adenosyl-L-homocysteine + Malonyl-[acp] methyl ester (R09543, EC 2.1.1.197). Catalysed by malonyl-CoA O-methyltransferase: bioD (EOV40_005020).
Step 2: Malonyl-[acp] methyl ester => 3-Ketoglutaryl-[acp] methyl ester. Malonyl-[acp] methyl ester + Malonyl-[acyl-carrier protein] <=> 3-Ketoglutaryl-[acp] methyl ester + CO2 + Acyl-carrier protein (R10115, EC 2.3.1.179). Catalysed by 3-oxoacyl-[acyl-carrier-protein] synthase II: fabF (EOV40_005425).
Step 3: 3-Ketoglutaryl-[acp] methyl ester => 3-Hydroxyglutaryl-[acp] methyl ester. 3-Ketoglutaryl-[acp] methyl ester + NADPH + H+ <=> 3-Hydroxyglutaryl-[acp] methyl ester + NADP+ (R10116, EC 1.1.1.100). Catalysed by 3-oxoacyl-[acyl-carrier protein] reductase: EOV40_001675, fabG (EOV40_005435).
Step 4: 3-Hydroxyglutaryl-[acp] methyl ester => Enoylglutaryl-[acp] methyl ester. 3-Hydroxyglutaryl-[acp] methyl ester <=> Enoylglutaryl-[acp] methyl ester + H2O (R10117, EC 4.2.1.59). Catalysed by 3-hydroxyacyl-[acyl-carrier-protein] dehydratase: fabZ (EOV40_003065).
Step 5: Enoylglutaryl-[acp] methyl ester => Glutaryl-[acp] methyl ester. Enoylglutaryl-[acp] methyl ester + NADPH + H+ <=> Glutaryl-[acp] methyl ester + NADP+ (R10118, EC 1.3.1.10). Catalysed by enoyl-[acyl-carrier protein] reductase I: fabI (EOV40_005320).
Step 6: Glutaryl-[acp] methyl ester => 3-Ketopimeloyl-[acp] methyl ester. Glutaryl-[acp] methyl ester + Malonyl-[acyl-carrier protein] <=> 3-Ketopimeloyl-[acp] methyl ester + CO2 + Acyl-carrier protein (R10119, EC 2.3.1.179). Catalysed by 3-oxoacyl-[acyl-carrier-protein] synthase II: fabF.
Step 7: 3-Ketopimeloyl-[acp] methyl ester => 3-Hydroxypimeloyl-[acp] methyl ester. 3-Ketopimeloyl-[acp] methyl ester + NADPH + H+ <=> 3-Hydroxypimeloyl-[acp] methyl ester + NADP+ (R10120, EC 1.1.1.100). Catalysed by 3-oxoacyl-[acyl-carrier protein] reductase: EOV40_001675, fabG.
Step 8: 3-Hydroxypimeloyl-[acp] methyl ester => Enoylpimeloyl-[acp] methyl ester. 3-Hydroxypimeloyl-[acp] methyl ester <=> Enoylpimeloyl-[acp] methyl ester + H2O (R10121, EC 4.2.1.59). Catalysed by 3-hydroxyacyl-[acyl-carrier-protein] dehydratase: fabZ.
Step 9: Enoylpimeloyl-[acp] methyl ester => Pimeloyl-[acyl-carrier protein] methyl ester. Enoylpimeloyl-[acp] methyl ester + NADPH + H+ <=> Pimeloyl-[acyl-carrier protein] methyl ester + NADP+ (R10122, EC 1.3.1.10). Catalysed by enoyl-[acyl-carrier protein] reductase I: fabI.
Step 10: Pimeloyl-[acyl-carrier protein] methyl ester => Pimeloyl-[acyl-carrier protein]. Pimeloyl-[acyl-carrier protein] methyl ester + H2O <=> Pimeloyl-[acyl-carrier protein] + Methanol (R09725, EC 3.1.1.85). Catalysed by pimeloyl-[acyl-carrier protein] methyl ester esterase: EOV40_005015.

[Reaction sequence 3]
Step 1: UMP <=> UDP. ATP + UMP <=> ADP + UDP (R00158, EC 2.7.4.22). Catalysed by uridylate kinase: EOV40_003020.
Step 2: UDP <=> UTP. ATP + UDP <=> ADP + UTP (R00156, EC 2.7.4.6). Catalysed by nucleoside-diphosphate kinase: EOV40_009165.
Step 3: UTP => CTP. ATP + UTP + Ammonia <=> ADP + Orthophosphate + CTP (R00571, EC 6.3.4.2). Catalysed by CTP synthase: EOV40_005685. Alternatively: ATP + UTP + L-Glutamine + H2O <=> ADP + Orthophosphate + CTP + L-Glutamate (R00573, EC 6.3.4.2). Catalysed by CTP synthase: EOV40_005685.
Step 4: CTP <=> CDP. ATP + CDP <=> ADP + CTP (R00570, EC 2.7.4.6). Catalysed by nucleoside-diphosphate kinase: EOV40_009165.

[Reaction sequence 4]
Step 1: Pantothenate => D-4'-Phosphopantothenate. ATP + Pantothenate <=> ADP + D-4'-Phosphopantothenate (R03018, EC 2.7.1.33). Catalysed by type III pantothenate kinase: EOV40_007665.
Step 2: D-4'-Phosphopantothenate => (R)-4'-Phosphopantothenoyl-L-cysteine. CTP + D-4'-Phosphopantothenate + L-Cysteine <=> CMP + Diphosphate + (R)-4'-Phosphopantothenoyl-L-cysteine (R04231, EC 6.3.2.5). Catalysed by phosphopantothenoylcysteine decarboxylase / phosphopantothenate---cysteine ligase: coaBC (EOV40_005730).
Step 3: (R)-4'-Phosphopantothenoyl-L-cysteine => Pantetheine 4'-phosphate. (R)-4'-Phosphopantothenoyl-L-cysteine <=> Pantetheine 4'-phosphate + CO2 (R03269, EC 4.1.1.36). Catalysed by phosphopantothenoylcysteine decarboxylase / phosphopantothenate---cysteine ligase: coaBC.
Step 4: Pantetheine 4'-phosphate => Dephospho-CoA. ATP + Pantetheine 4'-phosphate <=> Diphosphate + Dephospho-CoA (R03035, EC 2.7.7.3). Catalysed by pantetheine-phosphate adenylyltransferase: coaD (EOV40_011795).
Step 5: Dephospho-CoA => CoA. ATP + Dephospho-CoA <=> ADP + CoA (R00130, EC 2.7.1.24). Catalysed by dephospho-CoA kinase: EOV40_003910.

[Reaction sequence 5]
Step 1: Pimeloyl-[acyl-carrier protein] => 8-Amino-7-oxononanoate. Pimeloyl-[acyl-carrier protein] + L-Alanine <=> 8-Amino-7-oxononanoate + Acyl-carrier protein + CO2 (R10124, EC 2.3.1.47). Catalysed by 8-amino-7-oxononanoate synthase: EOV40_005010.
Step 2: New starting compound: Pimeloyl-CoA => 8-Amino-7-oxononanoate. Pimeloyl-CoA + L-Alanine <=> 8-Amino-7-oxononanoate + CoA + CO2 (R03210, EC 2.3.1.47). Catalysed by 8-amino-7-oxononanoate synthase: EOV40_005010.
Step 3: 8-Amino-7-oxononanoate => 7,8-Diaminononanoate. S-Adenosyl-L-methionine + 8-Amino-7-oxononanoate <=> S-Adenosyl-4-methylthio-2-oxobutanoate + 7,8-Diaminononanoate (R03231, EC 2.6.1.62). Catalysed by adenosylmethionine---8-amino-7-oxononanoate aminotransferase: EOV40_005005.
Step 4: 7,8-Diaminononanoate => Dethiobiotin. ATP + 7,8-Diaminononanoate + CO2 <=> ADP + Orthophosphate + Dethiobiotin (R03182, EC 6.3.3.3). Catalysed by dethiobiotin synthetase: bioD.
Step 5: Dethiobiotin => Biotin. Dethiobiotin + Sulfur donor + 2 S-Adenosyl-L-methionine + 2 e- + 2 H+ <=> Biotin + 2 L-Methionine + 2 5'-Deoxyadenosine (R01078, EC 2.8.1.6). Catalysed by biotin synthase: bioB (EOV40_005355).

[Reaction sequence 6]
Step 1: GTP => (8S)-3',8-Cyclo-7,8-dihydroguanosine 5'-triphosphate. GTP + S-Adenosyl-L-methionine + Reduced acceptor <=> (8S)-3',8-Cyclo-7,8-dihydroguanosine 5'-triphosphate + 5'-Deoxyadenosine + L-Methionine + Acceptor (R09394, EC 4.1.99.22). Catalysed by GTP 3',8-cyclase: moaA (EOV40_005150).
Step 2: (8S)-3',8-Cyclo-7,8-dihydroguanosine 5'-triphosphate => Precursor Z. (8S)-3',8-Cyclo-7,8-dihydroguanosine 5'-triphosphate + H2O <=> Precursor Z + Diphosphate (R11372, EC 4.6.1.17). Catalysed by cyclic pyranopterin monophosphate synthase: moaC (EOV40_005645).
Step 3: Precursor Z => Molybdopterin. Precursor Z + 2 Thiocarboxy-[sulfur-carrier protein] <=> Molybdopterin + 2 Sulfur-carrier protein (R09395, EC 2.8.1.12). Catalysed by molybdopterin synthase catalytic subunit: EOV40_005000.
Step 4: Molybdopterin => Adenylated molybdopterin. ATP + Molybdopterin <=> Diphosphate + Adenylated molybdopterin (R09726, EC 2.7.7.75). Catalysed by molybdopterin adenylyltransferase: moaB (EOV40_008575).
Step 5: Adenylated molybdopterin => Molybdoenzyme molybdenum cofactor. Adenylated molybdopterin + Molybdate <=> Molybdoenzyme molybdenum cofactor + AMP + H2O (R09735, EC 2.10.1.1). Catalysed by molybdopterin molybdotransferase: EOV40_005030, EOV40_006860.

[Reaction sequence 7]
Step 1: IMP => N6-(1,2-Dicarboxyethyl)-AMP. GTP + IMP + L-Aspartate <=> GDP + Orthophosphate + N6-(1,2-Dicarboxyethyl)-AMP (R01135, EC 6.3.4.4). Catalysed by adenylosuccinate synthase: EOV40_001605.
Step 2: N6-(1,2-Dicarboxyethyl)-AMP => AMP. N6-(1,2-Dicarboxyethyl)-AMP <=> Fumarate + AMP (R01083, EC 4.3.2.2). Catalysed by adenylosuccinate lyase: EOV40_005585.
Step 3: AMP => ADP. ATP + AMP <=> 2 ADP (R00127, EC 2.7.4.3). Catalysed by adenylate kinase: EOV40_004315.
Step 4: ADP => ATP. ATP + NDP <=> ADP + Nucleoside triphosphate (R00331, EC 2.7.4.6). Catalysed by nucleoside-diphosphate kinase: EOV40_009165.

[Reaction sequence 8]
Step 1: Octanoyl-[acp] => [Lipoyl-carrier protein E2]-N6-octanoyl-L-lysine. Octanoyl-[acp] + Lipoyl-carrier protein E2 <=> [Lipoyl-carrier protein E2]-N6-octanoyl-L-lysine + Acyl-carrier protein (R12427, EC 2.3.1.181). Catalysed by lipoyl(octanoyl) transferase: lipB (EOV40_005130).
Step 2: [Lipoyl-carrier protein E2]-N6-octanoyl-L-lysine => Enzyme N6-(dihydrolipoyl)lysine. [Lipoyl-carrier protein E2]-N6-octanoyl-L-lysine + [Fe-S] cluster scaffold protein carrying a [4Fe-4S]2+ cluster + 2 S-Adenosyl-L-methionine + 2 Reduced [2Fe-2S] ferredoxin + 8 H+ <=> Enzyme N6-(dihydrolipoyl)lysine + [Fe-S] cluster scaffold protein + 2 Hydrogen sulfide + 4 Fe2+ + 2 L-Methionine + 2 5'-Deoxyadenosine + 2 Oxidized [2Fe-2S] ferredoxin (R12423, EC 2.8.1.8). Catalysed by lipoyl synthase: lipA (EOV40_005620).
Step 3: From the substrate of step 1: Octanoyl-[acp] => [Glycine cleavage system H]-N6-octanoyl-L-lysine. Octanoyl-[acp] + Glycine cleavage system H <=> [Glycine cleavage system H]-N6-octanoyl-L-lysine + Acyl-carrier protein (R12428, EC 2.3.1.181). Catalysed by lipoyl(octanoyl) transferase: lipB.
Step 4: [Glycine cleavage system H]-N6-octanoyl-L-lysine => Dihydrolipoylprotein. [Glycine cleavage system H]-N6-octanoyl-L-lysine + [Fe-S] cluster scaffold protein carrying a [4Fe-4S]2+ cluster + 2 S-Adenosyl-L-methionine + 2 Reduced [2Fe-2S] ferredoxin + 8 H+ <=> Dihydrolipoylprotein + [Fe-S] cluster scaffold protein + 2 Hydrogen sulfide + 4 Fe2+ + 2 L-Methionine + 2 5'-Deoxyadenosine + 2 Oxidized [2Fe-2S] ferredoxin (R12424, EC 2.8.1.8). Catalysed by lipoyl synthase: lipA.

[Reaction sequence 9]
Step 1: L-Glutamate => gamma-L-Glutamyl-L-cysteine. ATP + L-Glutamate + L-Cysteine <=> ADP + Orthophosphate + gamma-L-Glutamyl-L-cysteine (R00894, EC 6.3.2.2). Catalysed by glutamate---cysteine ligase: EOV40_008155.
Step 2: gamma-L-Glutamyl-L-cysteine => Glutathione. ATP + gamma-L-Glutamyl-L-cysteine + Glycine <=> ADP + Orthophosphate + Glutathione (R00497, EC 6.3.2.3). Catalysed by glutathione synthase: gshB (EOV40_007950).

[Reaction sequence 10 (genes listed for only part of it)]
Step 1: Uroporphyrinogen III => Precorrin 2. 2 S-Adenosyl-L-methionine + Uroporphyrinogen III <=> 2 S-Adenosyl-L-homocysteine + Precorrin 2 (R03194, EC 2.1.1.107). Catalysed by uroporphyrin-III C-methyltransferase / precorrin-2 dehydrogenase / sirohydrochlorin ferrochelatase: cobA (EOV40_010520).
Step 2: Precorrin 2 => Sirohydrochlorin. Precorrin 2 + NAD+ <=> Sirohydrochlorin + NADH + H+ (R03947, EC 1.3.1.76). Catalysed by uroporphyrin-III C-methyltransferase / precorrin-2 dehydrogenase / sirohydrochlorin ferrochelatase: cobA.
Step 3: Sirohydrochlorin => Cobalt-sirohydrochlorin. Reaction R05807. No gene is listed for this step.
Step 4: Cobalt-sirohydrochlorin => Cobalt-factor III. Cobalt-sirohydrochlorin + S-Adenosyl-L-methionine <=> Cobalt-factor III + S-Adenosyl-L-homocysteine (R05808, EC 2.1.1.151). Catalysed by precorrin-2/cobalt-factor-2 C20-methyltransferase: EOV40_006710.
Step 5: Cobalt-factor III => Cobalt-precorrin 4. S-Adenosyl-L-methionine + Cobalt-factor III + Reduced acceptor <=> S-Adenosyl-L-homocysteine + Cobalt-precorrin 4 + Acceptor (R11580, EC 2.1.1.272). Catalysed by precorrin-3B C17-methyltransferase / cobalt-factor III methyltransferase: cobJ (EOV40_006705).
Step 6: Cobalt-precorrin 4 => Cobalt-precorrin 5A. Cobalt-precorrin 4 + S-Adenosyl-L-methionine <=> Cobalt-precorrin 5A + S-Adenosyl-L-homocysteine (R05810, EC 2.1.1.271). Catalysed by precorrin-4/cobalt-precorrin-4 C11-methyltransferase: cobM (EOV40_006685).
Step 7: Cobalt-precorrin 5A => Cobalt-precorrin 5B. Cobalt-precorrin 5A + H2O <=> Cobalt-precorrin 5B + Acetaldehyde (R07772, EC 3.7.1.12). Catalysed by cobalt-precorrin 5A hydrolase: EOV40_006690.
Step 8: Cobalt-precorrin 5B => Cobalt-precorrin 6. Cobalt-precorrin 5B + S-Adenosyl-L-methionine <=> Cobalt-precorrin 6 + S-Adenosyl-L-homocysteine (R07773, EC 2.1.1.195). Catalysed by cobalt-precorrin-5B (C1)-methyltransferase: EOV40_006680.
Step 9: Cobalt-precorrin 6 => Cobalt-dihydro-precorrin 6. Cobalt-precorrin 6 + NADH + H+ <=> Cobalt-dihydro-precorrin 6 + NAD+ (R05812, EC 1.3.1.106). Catalysed by precorrin-6A/cobalt-precorrin-6A reductase: EOV40_006700.
Step 10: Cobalt-dihydro-precorrin 6 => Cobalt-precorrin 7. Cobalt-dihydro-precorrin 6 + S-Adenosyl-L-methionine <=> Cobalt-precorrin 7 + S-Adenosyl-L-homocysteine + CO2 (R07774, EC 2.1.1.196). Catalysed by precorrin-6B C5,15-methyltransferase / cobalt-precorrin-6B C5,C15-methyltransferase: cbiE (EOV40_006695).
Step 11: Cobalt-precorrin 7 => Cobalt-precorrin 8. Cobalt-precorrin 7 + S-Adenosyl-L-methionine <=> Cobalt-precorrin 8 + S-Adenosyl-L-homocysteine (R07775, EC 2.1.1.289). Catalysed by precorrin-6B C5,15-methyltransferase / cobalt-precorrin-6B C5,C15-methyltransferase: cbiE.
Step 12: Cobalt-precorrin 8 <=> Cobyrinate (R05814, EC 5.4.99.60). Catalysed by precorrin-8X/cobalt-precorrin-8 methylmutase: EOV40_006715.
Step 13: Cobyrinate => Cob(II)yrinate a,c diamide. Cobyrinate + 2 L-Glutamine + 2 ATP + 2 H2O <=> Cob(II)yrinate a,c diamide + 2 L-Glutamate + 2 ADP + 2 Orthophosphate (R05815, EC 6.3.5.11). Catalysed by cobyrinic acid a,c-diamide synthase: EOV40_010690.

[Reaction sequence 11 (genes listed for only part of it)]
Step 1: Uroporphyrinogen III => Precorrin 2. Reaction R03194 (cobA), as in step 1 of reaction sequence 10.
Step 2: Precorrin 2 => Precorrin 3A. S-Adenosyl-L-methionine + Precorrin 2 <=> S-Adenosyl-L-homocysteine + Precorrin 3A + H+ (R03948, EC 2.1.1.130). Catalysed by precorrin-2/cobalt-factor-2 C20-methyltransferase: EOV40_006710.
Step 3: Precorrin 3A => Precorrin 3B. Precorrin 3A + Oxygen + NADH + H+ <=> Precorrin 3B + NAD+ + H2O (R05217, EC 1.14.13.83). Catalysed by precorrin-3B synthase: cobG (EOV40_006720).
Step 4: Precorrin 3B => Precorrin 4. S-Adenosyl-L-methionine + Precorrin 3B <=> S-Adenosyl-L-homocysteine + Precorrin 4 (R05180, EC 2.1.1.131). Catalysed by precorrin-3B C17-methyltransferase / cobalt-factor III methyltransferase: cobJ.
Step 5: Precorrin 4 => Precorrin 5. S-Adenosyl-L-methionine + Precorrin 4 <=> S-Adenosyl-L-homocysteine + Precorrin 5 (R05181, EC 2.1.1.133). Catalysed by precorrin-4/cobalt-precorrin-4 C11-methyltransferase: cobM.
Step 6: Precorrin 5 => Precorrin 6X. Reaction R05219. No gene is listed for this step.
Step 7: Precorrin 6X => Precorrin 6Y. Precorrin 6Y + NADP+ <=> Precorrin 6X + NADPH + H+ (R05150, EC 1.3.1.54). Catalysed by precorrin-6A/cobalt-precorrin-6A reductase: EOV40_006700.
Step 8: Precorrin 6Y => Precorrin 8X. 2 S-Adenosyl-L-methionine + Precorrin 6Y <=> 2 S-Adenosyl-L-homocysteine + Precorrin 8X + CO2 (R05149, EC 2.1.1.132). Catalysed by precorrin-6B C5,15-methyltransferase / cobalt-precorrin-6B C5,C15-methyltransferase: cbiE.
Step 9: Precorrin 8X <=> Hydrogenobyrinate (R05177, EC 5.4.99.61). Catalysed by precorrin-8X/cobalt-precorrin-8 methylmutase: EOV40_006715.
Step 10: Hydrogenobyrinate => Hydrogenobyrinate a,c diamide. Hydrogenobyrinate + 2 L-Glutamine + 2 ATP + 2 H2O <=> Hydrogenobyrinate a,c diamide + 2 Orthophosphate + 2 L-Glutamate + 2 ADP (R05224, EC 6.3.5.9). Catalysed by cobyrinic acid a,c-diamide synthase: EOV40_010690.
Step 11: Hydrogenobyrinate a,c diamide => Cob(II)yrinate a,c diamide. Hydrogenobyrinate a,c diamide + Cobalt ion + ATP + H2O <=> Cob(II)yrinate a,c diamide + Orthophosphate + ADP + H+ (R05227, EC 6.6.1.2). Catalysed by cobaltochelatase CobN: cobN (EOV40_010695); cobaltochelatase CobS: cobS (EOV40_005110); cobaltochelatase CobT: cobT (EOV40_005105).

[Reaction sequence 12 (genes listed for only part of it)]
Step 1: L-Glutamate => L-Glutamyl-tRNA(Glu). tRNA(Glu) + L-Glutamate + ATP <=> L-Glutamyl-tRNA(Glu) + Diphosphate + AMP (R05578, EC 6.1.1.17). Catalysed by glutamyl-tRNA synthetase: EOV40_003555, EOV40_008945.
Step 2: L-Glutamyl-tRNA(Glu) => (S)-4-Amino-5-oxopentanoate. Reaction R04109. No gene is listed for this step.
Step 3: (S)-4-Amino-5-oxopentanoate => 5-Aminolevulinate. Reaction R02272. No gene is listed for this step.
Step 4: 5-Aminolevulinate => Porphobilinogen. 2 5-Aminolevulinate <=> Porphobilinogen + 2 H2O (R00036, EC 4.2.1.24). Catalysed by porphobilinogen synthase: hemB (EOV40_009045).
Step 5: Porphobilinogen => Hydroxymethylbilane. 4 Porphobilinogen + H2O <=> Hydroxymethylbilane + 4 Ammonia (R00084, EC 2.5.1.61). Catalysed by hydroxymethylbilane synthase: hemC (EOV40_003730).
Step 6: Hydroxymethylbilane => Uroporphyrinogen III. Hydroxymethylbilane <=> Uroporphyrinogen III + H2O (R03165, EC 4.2.1.75). Catalysed by uroporphyrinogen-III synthase: EOV40_003735.
Step 7: Uroporphyrinogen III => Coproporphyrinogen III. Uroporphyrinogen III <=> Coproporphyrinogen III + 4 CO2 (R03197, EC 4.1.1.37). Catalysed by uroporphyrinogen decarboxylase: EOV40_000225.
Step 8: Coproporphyrinogen III => Protoporphyrinogen IX. Coproporphyrinogen III + Oxygen <=> Protoporphyrinogen IX + 2 CO2 + 2 H2O (R03220, EC 1.3.3.3). Catalysed by coproporphyrinogen III oxidase: hemF (EOV40_003775). Alternatively: Coproporphyrinogen III + 2 S-Adenosyl-L-methionine <=> Protoporphyrinogen IX + 2 CO2 + 2 L-Methionine + 2 5'-Deoxyadenosine (R06895, EC 1.3.98.3). Catalysed by oxygen-independent coproporphyrinogen III oxidase: hemN (EOV40_012445).
Step 9: Protoporphyrinogen IX => Protoporphyrin. Protoporphyrinogen IX + 3 Acceptor <=> Protoporphyrin + 3 Reduced acceptor (R12605, EC 1.3.99.-). Catalysed by protoporphyrinogen IX oxidase: hemJ (EOV40_000215).
Step 10: Protoporphyrin => Heme. Protoporphyrin + Fe2+ <=> Heme + 2 H+ (R00310, EC 4.98.1.1). Catalysed by protoporphyrin/coproporphyrin ferrochelatase: EOV40_012340.

The pathway described above: Biosynthesis of cofactors - Acetobacter oryzoeni
KEGG pathway aoy01240
Class: Pathway map
